Supplementary_file_1_iZM516 (AaroncrowAries/etiZM564): Exchange and demand reactions
Organism: Zymomonas mobilis subsp. mobilis ZM4 = ATCC 31821
93 reactions.

Boundary reactions, extracellular space, leaves the system: Acetate; (S)-Acetoin; Adenosine; Ala-Gln; L-Arginine; L-Asparagine; L-Aspartate; butanesulfonate; Cbl; Vitamin B12r; Cys-Gly; Citrate; CO2; Cyanate; L-Cysteine; Cytidine; Deoxyadenosine; 5'-Deoxyadenosine; Deoxycytidine; Deoxyguanosine; Deoxyinosine; Deoxyuridine; Aminoethanol; ethanesulfonate; Ethanol; Formaldehyde; Fe(III)dicitrate; D-Fructose; Gluconolactone; Glycolaldehyde; GLCN; L-Glutamine; L-Glutamate; GSH; GTP; H2; h2s_e; hexanesulfonate; HYXN; Inosine; Isethionate; kdo2-lipid iva; D-Lactate; L-Cysteate; L-Lysine; Methanol; L-Methionine; MOPS; methanesulfonate; N2; O2; Heme; Riboflavin; Sorbitol; L-Serine; Shikimate; Spermidine; Succinate; Sucrose; Sulfoacetate; Taurine; Thiamine phosphate; Thymidine; H2S2O3; Myristic acid; Uridine; Vitamin B12; Xylose; Formate.

Boundary reactions, cytosol, leaves the system: S-Adenosyl-4-methylthio-2-oxobutanoate; 2-Oxoglutarate.

Boundary reactions, extracellular space, both ways: Ca2+; Cd2+; Cl-; Co2+; Cu2+; Fe2+; fe3; D-Glucose; H+; H2O; Hg2+; K+; Mg; Mn2+; Molybdate; Na+; NH3; Pb; Phosphate; Sulfate; Thiamin; Zn2+.